Transport, Inner Membrane in Anaerococcus prevotii DSM 20548
Subsystem of EMBL GEMs Anaerococcus prevotii DSM 20548, a genome-scale metabolic model of Anaerococcus prevotii DSM 20548. It holds 84 reactions and 32 genes.
The model file names no subsystems; reactions are grouped by the subsystem or pathway that their identifiers have in BiGG, VMH, KEGG or MetaCyc, so a group may be only a fragment of its pathway.

reaction | equation | compartment | EC | gene rule | PMID
12DGR120tipp: 1,2 diacylglycerol transport via flipping (periplasm to cytoplasm, n-C12:0) | 1,2-Diacyl-sn-glycerol (didodecanoyl, n-C12:0) [periplasm] → 1,2-Diacyl-sn-glycerol (didodecanoyl, n-C12:0) [cytosol] | several | - | - | -
12DGR160tipp: 1,2 diacylglycerol transport via flipping (periplasm to cytoplasm, n-C16:0) | 1,2-Diacyl-sn-glycerol (dihexadecanoyl, n-C16:0) [periplasm] → 1,2-Diacyl-sn-glycerol (dihexadecanoyl, n-C16:0) [cytosol] | several | - | - | -
12DGR161tipp: 1,2 diacylglycerol transport via flipping (periplasm to cytoplasm, n-C16:1) | 1,2-Diacyl-sn-glycerol (dihexadec-9-enoyl, n-C16:1) [periplasm] → 1,2-Diacyl-sn-glycerol (dihexadec-9-enoyl, n-C16:1) [cytosol] | several | - | - | -
12DGR180tipp: 1,2 diacylglycerol transport via flipping (periplasm to cytoplasm, n-C18:0) | 1,2-Diacyl-sn-glycerol (dioctadecanoyl, n-C18:0) [periplasm] → 1,2-Diacyl-sn-glycerol (dioctadecanoyl, n-C18:0) [cytosol] | several | - | - | -
14GLUCANabcpp: 1,4-alpha-D-glucan transport via ABC system (periplasm) | ATP [cytosol] + H2O [cytosol] + 1,4-alpha-D-glucan [periplasm] → 1,4-alpha-D-glucan [cytosol] + ADP [cytosol] + H+ [cytosol] + Phosphate [cytosol] | several | - | - | -
2AGPA120tipp: 2-Acyl-sn-glycero-3-phosphatidate (n-C12:0) transporter via facilitated diffusion (periplasm) | 2-dodecanoyl-sn-glycerol 3-phosphate [periplasm] → 2-dodecanoyl-sn-glycerol 3-phosphate [cytosol] | several | - | - | -
2AGPA141tipp: 2-Acyl-sn-glycero-3-phosphatidate (n-C14:1) transporter via facilitated diffusion (periplasm) | 2-tetradec-7-enoyl-sn-glycerol 3-phosphate [periplasm] → 2-tetradec-7-enoyl-sn-glycerol 3-phosphate [cytosol] | several | - | - | -
2AGPA160tipp: 2-Acyl-sn-glycero-3-phosphatidate (n-C16:0) transporter via facilitated diffusion (periplasm) | 2-hexadecanoyl-sn-glycerol 3-phosphate [periplasm] → 2-hexadecanoyl-sn-glycerol 3-phosphate [cytosol] | several | - | - | -
2AGPA161tipp: 2-Acyl-sn-glycero-3-phosphatidate (n-C16:1) transporter via facilitated diffusion (periplasm) | 2-hexadec-9-enoyl-sn-glycerol 3-phosphate [periplasm] → 2-hexadec-9-enoyl-sn-glycerol 3-phosphate [cytosol] | several | - | - | -
2AGPA180tipp: 2-Acyl-sn-glycero-3-phosphatidate (n-C18:0) transporter via facilitated diffusion (periplasm) | 2-octadecanoyl-sn-glycerol 3-phosphate [periplasm] → 2-octadecanoyl-sn-glycerol 3-phosphate [cytosol] | several | - | - | -
2AGPE120tipp: 2-Acyl-sn-glycero-3-phosphoethanolamine (n-C12:0) transporter via facilitated diffusion (periplasm) | 2-Acyl-sn-glycero-3-phosphoethanolamine (n-C12:0) [periplasm] → 2-Acyl-sn-glycero-3-phosphoethanolamine (n-C12:0) [cytosol] | several | - | - | -
2AGPE140tipp: 2-Acyl-sn-glycero-3-phosphoethanolamine (n-C14:0) transporter via facilitated diffusion (periplasm) | 2-Acyl-sn-glycero-3-phosphoethanolamine (n-C14:0) [periplasm] → 2-Acyl-sn-glycero-3-phosphoethanolamine (n-C14:0) [cytosol] | several | - | - | -
2AGPE160tipp: 2-Acyl-sn-glycero-3-phosphoethanolamine (n-C16:0) transporter via facilitated diffusion (periplasm) | 2-Acyl-sn-glycero-3-phosphoethanolamine (n-C16:0) [periplasm] → 2-Acyl-sn-glycero-3-phosphoethanolamine (n-C16:0) [cytosol] | several | - | - | -
2AGPE161tipp: 2-Acyl-sn-glycero-3-phosphoethanolamine (n-C16:1) transporter via facilitated diffusion (periplasm) | 2-Acyl-sn-glycero-3-phosphoethanolamine (n-C16:1) [periplasm] → 2-Acyl-sn-glycero-3-phosphoethanolamine (n-C16:1) [cytosol] | several | - | - | -
2AGPE180tipp: 2-Acyl-sn-glycero-3-phosphoethanolamine (n-C18:0) transporter via facilitated diffusion (periplasm) | 2-Acyl-sn-glycero-3-phosphoethanolamine (n-C18:0) [periplasm] → 2-Acyl-sn-glycero-3-phosphoethanolamine (n-C18:0) [cytosol] | several | - | - | -
2AGPE181tipp: 2-Acyl-sn-glycero-3-phosphoethanolamine (n-C18:1) transporter via facilitated diffusion (periplasm) | 2-Acyl-sn-glycero-3-phosphoethanolamine (n-C18:1) [periplasm] → 2-Acyl-sn-glycero-3-phosphoethanolamine (n-C18:1) [cytosol] | several | - | - | -
2AGPG140tipp: 2-Acyl-sn-glycero-3-phosphoglycerol (n-C14:0) transporter via facilitated diffusion (periplasm) | 2-Acyl-sn-glycero-3-phosphoglycerol (n-C14:0) [periplasm] → 2-Acyl-sn-glycero-3-phosphoglycerol (n-C14:0) [cytosol] | several | - | - | -
2AGPG181tipp: 2-Acyl-sn-glycero-3-phosphoglycerol (n-C18:1) transporter via facilitated diffusion (periplasm) | 2-Acyl-sn-glycero-3-phosphoglycerol (n-C18:1) [periplasm] → 2-Acyl-sn-glycero-3-phosphoglycerol (n-C18:1) [cytosol] | several | - | - | -
3OXOADPt_pp: 3OXOADPt LPAREN pp RPAREN | H+ [periplasm] + 3-Oxoadipate [periplasm] ⇌ H+ [cytosol] + 3-Oxoadipate [cytosol] | several | - | - | -
ACGAptspp: N-Acetyl-D-glucosamine transport via PEP:Pyr PTS  (periplasm) | Phosphoenolpyruvate [cytosol] + N-Acetyl-D-glucosamine [periplasm] → N-Acetyl-D-glucosamine 6-phosphate [cytosol] + Pyruvate [cytosol] | several | - | WP_012803555.1 and WP_015777813.1 | -
ACMUMptspp: N-acetylmuramate transport via PEP:Pyr PTS (periplasm) | Phosphoenolpyruvate [cytosol] + N-Acetylmuramate [periplasm] → N-acetylmuramate 6-phosphate [cytosol] + Pyruvate [cytosol] | several | - | - | -
ADEt2rpp: Adenine transport via proton symport (reversible) (periplasm) | Adenine [periplasm] + H+ [periplasm] ⇌ Adenine [cytosol] + H+ [cytosol] | several | - | WP_015777355.1 | -
ALAt4pp: L-alanine transport in via sodium symport (periplasm) | L-Alanine [periplasm] + Sodium [periplasm] → L-Alanine [cytosol] + Sodium [cytosol] | several | - | WP_015778432.1 | -
ARGAGMt7pp: Arginine/agmatine antiport (periplasm) | Agmatine [cytosol] + L-Arginine [periplasm] ⇌ L-Arginine [cytosol] + Agmatine [periplasm] | several | - | - | -
ASO3t4pp: Arsenite transporter via sodium antiport (periplasm) | Arsenite [cytosol] + Sodium [periplasm] → Sodium [cytosol] + Arsenite [periplasm] | several | - | WP_015777318.1 | -
ASPt2_2pp: Aspartate transport via proton symport (2 H) (periplasm) | L-Aspartate [periplasm] + 2 H+ [periplasm] → L-Aspartate [cytosol] + 2 H+ [cytosol] | several | - | WP_015777994.1 | -
ASPt2pp: L-aspartate transport in via proton symport (periplasm) | L-Aspartate [periplasm] + H+ [periplasm] → L-Aspartate [cytosol] + H+ [cytosol] | several | - | WP_015777359.1 or WP_015777468.1 | -
CELBpts: Cellobiose transport via PEPPyr PTS | Phosphoenolpyruvate [cytosol] + Cellobiose [extracellular space] → Pyruvate [cytosol] + 6pgg c [cytosol] | several | - | WP_015777813.1 and WP_015777814.1 and WP_015778500.1 | -
CGLYabcpp: L-Cysteinylglycine (Cys-Gly) transport via ABC system (periplasm) | ATP [cytosol] + H2O [cytosol] + Cys-Gly [periplasm] → ADP [cytosol] + Cys-Gly [cytosol] + H+ [cytosol] + Phosphate [cytosol] | several | - | (WP_004167023.1 and WP_012803490.1 and WP_015777349.1 and WP_015777351.1 and WP_015777425.1) or (WP_012803490.1 and WP_015777349.1 and WP_015777351.1 and WP_015777353.1 and WP_015777425.1) | -
FE3Gabcpp: Iron (III) transport via ABC system (GTP) (periplasm) | GTP [cytosol] + H2O [cytosol] + Fe3+ [periplasm] → Fe3+ [cytosol] + GDP [cytosol] + H+ [cytosol] + Phosphate [cytosol] | several | - | WP_015777860.1 | -
FRUpts2pp: Fructose transport via PEP:Pyr PTS (f6p generating) (periplasm) | Phosphoenolpyruvate [cytosol] + D-Fructose [periplasm] → D-Fructose 6-phosphate [cytosol] + Pyruvate [cytosol] | several | - | (WP_015777166.1 and WP_015777167.1 and WP_015777168.1 and WP_015777813.1) or (WP_015777166.1 and WP_015777167.1 and WP_015777168.1 and WP_015777813.1 and WP_015777814.1) | -
FUMt2_2pp: Fumarate transport via proton symport (2 H) (periplasm) | Fumarate [periplasm] + 2 H+ [periplasm] → Fumarate [cytosol] + 2 H+ [cytosol] | several | - | WP_015777994.1 | -
GLCptspp: D-glucose transport via PEP:Pyr PTS (periplasm) | Phosphoenolpyruvate [cytosol] + D-Glucose [periplasm] → D-Glucose 6-phosphate [cytosol] + Pyruvate [cytosol] | several | - | (WP_015777184.1 and WP_015777813.1) or (WP_015777166.1 and WP_015777167.1 and WP_015777168.1 and WP_015777813.1) or (WP_015777166.1 and WP_015777167.1 and WP_015777168.1 and WP_015777813.1 and WP_015777814.1) | -
GLCURt2rpp: D-glucuronate transport via proton symport, reversible (periplasm) | D-Glucuronate [periplasm] + H+ [periplasm] ⇌ D-Glucuronate [cytosol] + H+ [cytosol] | several | - | WP_015778507.1 | -
GLUt2rpp: L-glutamate transport via proton symport, reversible (periplasm) | L-Glutamate [periplasm] + H+ [periplasm] ⇌ L-Glutamate [cytosol] + H+ [cytosol] | several | - | WP_015777359.1 or WP_015777468.1 | -
GLUt4pp: Na+/glutamate symport (periplasm) | L-Glutamate [periplasm] + Sodium [periplasm] → L-Glutamate [cytosol] + Sodium [cytosol] | several | - | WP_015777210.1 | -
GLYCtpp: Glycerol transport via channel (periplasm) | Glycerol [cytosol] ⇌ Glycerol [periplasm] | several | - | none (spontaneous) | -
GLYt4pp: Glycine transport in via sodium symport (periplasm) | Glycine [periplasm] + Sodium [periplasm] → Glycine [cytosol] + Sodium [cytosol] | several | - | WP_015778432.1 | -
GTHRDabc2pp: Glutathione export via ABC system (cytoplasm to periplasm) | ATP [cytosol] + Reduced glutathione [cytosol] + H2O [cytosol] → ADP [cytosol] + H+ [cytosol] + Phosphate [cytosol] + Reduced glutathione [periplasm] | several | - | WP_041449789.1 | -
GUAt2pp: Guanine transport in via proton symport (periplasm) | Guanine [periplasm] + H+ [periplasm] → Guanine [cytosol] + H+ [cytosol] | several | - | WP_015777355.1 | -
H2Otpp: H2O transport via diffusion (periplasm) | H2O [periplasm] ⇌ H2O [cytosol] | several | - | none (spontaneous) | -
HXANt2pp: Hypoxanthine transport in via proton symport (periplasm) | H+ [periplasm] + Hypoxanthine [periplasm] → H+ [cytosol] + Hypoxanthine [cytosol] | several | - | WP_015777355.1 | -
LALALGLUtpp: L-alanyl-L-glutamate transport in via proton symport (periplasm) | L-alanine-L-glutamate [periplasm] + H+ [periplasm] → L-alanine-L-glutamate [cytosol] + H+ [cytosol] | several | - | - | -
LCTSt3ipp: Lactose transport via proton aniport (periplasm) | Lactose [cytosol] + H+ [periplasm] → H+ [cytosol] + Lactose [periplasm] | several | - | WP_081440712.1 | -
MALt2_2pp: Malate transport via proton symport (2 H) (periplasm) | 2 H+ [periplasm] + L-Malate [periplasm] → 2 H+ [cytosol] + L-Malate [cytosol] | several | - | WP_015777994.1 | -
PA120abcpp: Phosphatidate transport via ABC system (n-C12:0, periplasm) | ATP [cytosol] + H2O [cytosol] + 1,2-didodecanoyl-sn-glycerol 3-phosphate [cytosol] → ADP [cytosol] + H+ [cytosol] + Phosphate [cytosol] + 1,2-didodecanoyl-sn-glycerol 3-phosphate [periplasm] | several | - | WP_015777509.1 | -
PA141abcpp: Phosphatidate transport via ABC system (n-C14:1, periplasm) | ATP [cytosol] + H2O [cytosol] + 1,2-ditetradec-7-enoyl-sn-glycerol 3-phosphate [cytosol] → ADP [cytosol] + H+ [cytosol] + Phosphate [cytosol] + 1,2-ditetradec-7-enoyl-sn-glycerol 3-phosphate [periplasm] | several | - | WP_015777509.1 | -
PA160abcpp: Phosphatidate transport via ABC system (n-C16:0, periplasm) | ATP [cytosol] + H2O [cytosol] + 1,2-dihexadecanoyl-sn-glycerol 3-phosphate [cytosol] → ADP [cytosol] + H+ [cytosol] + Phosphate [cytosol] + 1,2-dihexadecanoyl-sn-glycerol 3-phosphate [periplasm] | several | - | WP_015777509.1 | -
PA161abcpp: Phosphatidate transport via ABC system (n-C16:1, periplasm) | ATP [cytosol] + H2O [cytosol] + 1,2-dihexadec-9-enoyl-sn-glycerol 3-phosphate [cytosol] → ADP [cytosol] + H+ [cytosol] + Phosphate [cytosol] + 1,2-dihexadec-9-enoyl-sn-glycerol 3-phosphate [periplasm] | several | - | WP_015777509.1 | -
PA180abcpp: Phosphatidate transport via ABC system (n-C18:0, periplasm) | ATP [cytosol] + H2O [cytosol] + 1,2-dioctadecanoyl-sn-glycerol 3-phosphate [cytosol] → ADP [cytosol] + H+ [cytosol] + Phosphate [cytosol] + 1,2-dioctadecanoyl-sn-glycerol 3-phosphate [periplasm] | several | - | WP_015777509.1 | -
PE120abcpp: Phosphatidylethanolamine transport via ABC system (n-C12:0, periplasm) | ATP [cytosol] + H2O [cytosol] + Phosphatidylethanolamine (didodecanoyl, n-C12:0) [cytosol] → ADP [cytosol] + H+ [cytosol] + Phosphate [cytosol] + Phosphatidylethanolamine (didodecanoyl, n-C12:0) [periplasm] | several | - | WP_015777509.1 | -
PE140abcpp: Phosphatidylethanolamine transport via ABC system (n-C14:0, periplasm) | ATP [cytosol] + H2O [cytosol] + Phosphatidylethanolamine (ditetradecanoyl, n-C14:0) [cytosol] → ADP [cytosol] + H+ [cytosol] + Phosphate [cytosol] + Phosphatidylethanolamine (ditetradecanoyl, n-C14:0) [periplasm] | several | - | WP_015777509.1 | -
PE160abcpp: Phosphatidylethanolamine transport via ABC system (n-C16:0, periplasm) | ATP [cytosol] + H2O [cytosol] + Phosphatidylethanolamine (dihexadecanoyl, n-C16:0) [cytosol] → ADP [cytosol] + H+ [cytosol] + Phosphate [cytosol] + Phosphatidylethanolamine (dihexadecanoyl, n-C16:0) [periplasm] | several | - | WP_015777509.1 | -
PE161abcpp: Phosphatidylethanolamine transport via ABC system (n-C16:1, periplasm) | ATP [cytosol] + H2O [cytosol] + Phosphatidylethanolamine (dihexadec-9enoyl, n-C16:1) [cytosol] → ADP [cytosol] + H+ [cytosol] + Phosphate [cytosol] + Phosphatidylethanolamine (dihexadec-9enoyl, n-C16:1) [periplasm] | several | - | WP_015777509.1 | -
PE180abcpp: Phosphatidylethanolamine transport via ABC system (n-C18:0, periplasm) | ATP [cytosol] + H2O [cytosol] + Phosphatidylethanolamine (dioctadecanoyl, n-C18:0) [cytosol] → ADP [cytosol] + H+ [cytosol] + Phosphate [cytosol] + Phosphatidylethanolamine (dioctadecanoyl, n-C18:0) [periplasm] | several | - | WP_015777509.1 | -
PE181abcpp: Phosphatidylethanolamine transport via ABC system (n-C18:1, periplasm) | ATP [cytosol] + H2O [cytosol] + Phosphatidylethanolamine (dioctadec-11-enoyl, n-C18:1) [cytosol] → ADP [cytosol] + H+ [cytosol] + Phosphate [cytosol] + Phosphatidylethanolamine (dioctadec-11-enoyl, n-C18:1) [periplasm] | several | - | WP_015777509.1 | -
PG120abcpp: Phosphatidylglycerol transport via ABC system (n-C12:0, periplasm) | ATP [cytosol] + H2O [cytosol] + Phosphatidylglycerol (didodecanoyl, n-C12:0) [cytosol] → ADP [cytosol] + H+ [cytosol] + Phosphate [cytosol] + Phosphatidylglycerol (didodecanoyl, n-C12:0) [periplasm] | several | - | WP_015777509.1 | -
PG140abcpp: Phosphatidylglycerol transport via ABC system (n-C14:0, periplasm) | ATP [cytosol] + H2O [cytosol] + Phosphatidylglycerol (ditetradecanoyl, n-C14:0) [cytosol] → ADP [cytosol] + H+ [cytosol] + Phosphate [cytosol] + Phosphatidylglycerol (ditetradecanoyl, n-C14:0) [periplasm] | several | - | WP_015777509.1 | -
PG160abcpp: Phosphatidylglycerol transport via ABC system (n-C16:0, periplasm) | ATP [cytosol] + H2O [cytosol] + Phosphatidylglycerol (dihexadecanoyl, n-C16:0) [cytosol] → ADP [cytosol] + H+ [cytosol] + Phosphate [cytosol] + Phosphatidylglycerol (dihexadecanoyl, n-C16:0) [periplasm] | several | - | WP_015777509.1 | -
PG161abcpp: Phosphatidylglycerol transport via ABC system (n-C16:1, periplasm) | ATP [cytosol] + H2O [cytosol] + Phosphatidylglycerol (dihexadec-9-enoyl, n-C16:1) [cytosol] → ADP [cytosol] + H+ [cytosol] + Phosphate [cytosol] + Phosphatidylglycerol (dihexadec-9-enoyl, n-C16:1) [periplasm] | several | - | WP_015777509.1 | -
PG180abcpp: Phosphatidylglycerol transport via ABC system (n-C18:0, periplasm) | ATP [cytosol] + H2O [cytosol] + Phosphatidylglycerol (dioctadecanoyl, n-C18:0) [cytosol] → ADP [cytosol] + H+ [cytosol] + Phosphate [cytosol] + Phosphatidylglycerol (dioctadecanoyl, n-C18:0) [periplasm] | several | - | WP_015777509.1 | -
PG181abcpp: Phosphatidylglycerol transport via ABC system (n-C18:1, periplasm) | ATP [cytosol] + H2O [cytosol] + Phosphatidylglycerol (dioctadec-11-enoyl, n-C18:1) [cytosol] → ADP [cytosol] + H+ [cytosol] + Phosphate [cytosol] + Phosphatidylglycerol (dioctadec-11-enoyl, n-C18:1) [periplasm] | several | - | WP_015777509.1 | -
PGP120abcpp: Phosphatidylglycerophosphate transport via ABC system (n-C12:0, periplasm) | ATP [cytosol] + H2O [cytosol] + Phosphatidylglycerophosphate (didodecanoyl, n-C12:0) [cytosol] → ADP [cytosol] + H+ [cytosol] + Phosphate [cytosol] + Phosphatidylglycerophosphate (didodecanoyl, n-C12:0) [periplasm] | several | - | WP_015777509.1 | -
PGP140abcpp: Phosphatidylglycerophosphate transport via ABC system (n-C14:0, periplasm) | ATP [cytosol] + H2O [cytosol] + Phosphatidylglycerophosphate (ditetradecanoyl, n-C14:0) [cytosol] → ADP [cytosol] + H+ [cytosol] + Phosphate [cytosol] + Phosphatidylglycerophosphate (ditetradecanoyl, n-C14:0) [periplasm] | several | - | WP_015777509.1 | -
PGP160abcpp: Phosphatidylglycerophosphate transport via ABC system (n-C16:0, periplasm) | ATP [cytosol] + H2O [cytosol] + Phosphatidylglycerophosphate (dihexadecanoyl, n-C16:0) [cytosol] → ADP [cytosol] + H+ [cytosol] + Phosphate [cytosol] + Phosphatidylglycerophosphate (dihexadecanoyl, n-C16:0) [periplasm] | several | - | WP_015777509.1 | -
PGP161abcpp: Phosphatidylglycerophosphate transport via ABC system (n-C16:1, periplasm) | ATP [cytosol] + H2O [cytosol] + Phosphatidylglycerophosphate (dihexadec-9-enoyl, n-C16:1) [cytosol] → ADP [cytosol] + H+ [cytosol] + Phosphate [cytosol] + Phosphatidylglycerophosphate (dihexadec-9-enoyl, n-C16:1) [periplasm] | several | - | WP_015777509.1 | -
PGP180abcpp: Phosphatidylglycerophosphate transport via ABC system (n-C18:0, periplasm) | ATP [cytosol] + H2O [cytosol] + Phosphatidylglycerophosphate (dioctadecanoyl, n-C18:0) [cytosol] → ADP [cytosol] + H+ [cytosol] + Phosphate [cytosol] + Phosphatidylglycerophosphate (dioctadecanoyl, n-C18:0) [periplasm] | several | - | WP_015777509.1 | -
PPA_1pp: Inorganic diphosphatase (one proton translocation) (periplasm) | H2O [cytosol] + Diphosphate [cytosol] → 2 Phosphate [cytosol] + H+ [periplasm] | several | 3.6.1.1 | WP_015777444.1 | -
PROGLYabcpp: L-Prolinylglycine (Pro-Gly) transport via ABC system (periplasm) | ATP [cytosol] + H2O [cytosol] + L-Prolinylglycine [periplasm] → ADP [cytosol] + H+ [cytosol] + Phosphate [cytosol] + L-Prolinylglycine [cytosol] | several | - | (WP_004167023.1 and WP_012803490.1 and WP_015777349.1 and WP_015777351.1 and WP_015777425.1) or (WP_012803490.1 and WP_015777349.1 and WP_015777351.1 and WP_015777353.1 and WP_015777425.1) | -
RIBabcpp: D-ribose transport via ABC system (periplasm) | ATP [cytosol] + H2O [cytosol] + D-Ribose [periplasm] → ADP [cytosol] + H+ [cytosol] + Phosphate [cytosol] + D-Ribose [cytosol] | several | 3.6.3.17 | WP_012797181.1 | -
SERt4pp: L-serine via sodium symport (periplasm) | Sodium [periplasm] + L-Serine [periplasm] → Sodium [cytosol] + L-Serine [cytosol] | several | - | WP_012803568.1 or WP_015777994.1 | -
THRt2rpp: L-threonine reversible transport via proton symport (periplasm) | H+ [periplasm] + L-Threonine [periplasm] ⇌ H+ [cytosol] + L-Threonine [cytosol] | several | - | - | -
THRt4pp: L-threonine  via sodium symport (periplasm) | Sodium [periplasm] + L-Threonine [periplasm] → Sodium [cytosol] + L-Threonine [cytosol] | several | - | WP_012803568.1 or WP_015777994.1 | -
URAt2pp: Uracil transport in via proton symport (periplasm) | H+ [periplasm] + Uracil [periplasm] → H+ [cytosol] + Uracil [cytosol] | several | - | WP_015777227.1 | -
ARBt2rpp: L-arabinose transport via proton symport (periplasm) | L-Arabinose [periplasm] + H+ [periplasm] ⇌ L-Arabinose [cytosol] + H+ [cytosol] | several | - | - | -
ARBt3ipp: L-arabinose transport via proton antiport (periplasm) | L-Arabinose [cytosol] + H+ [periplasm] → H+ [cytosol] + L-Arabinose [periplasm] | several | - | WP_081440712.1 | -
ASO4rt2rpp: Arsenate reversible transport via symport (periplasm) | H+ [periplasm] + Arsenate [periplasm] ⇌ Arsenate [cytosol] + H+ [cytosol] | several | - | - | -
ASO4t4pp: Arsenate transporter via sodium antiport (periplasm) | Arsenate [cytosol] + Sodium [periplasm] → Sodium [cytosol] + Arsenate [periplasm] | several | - | WP_015777318.1 | -
DARBabcpp: D-arabinose transport via ABC system (periplasm) | ATP [cytosol] + H2O [cytosol] + D Arabinose [periplasm] → ADP [cytosol] + H+ [cytosol] + Phosphate [cytosol] + D Arabinose [cytosol] | several | - | - | -
DARBt3ipp: D-arabinose transport via proton antiport (periplasm) | H+ [periplasm] + D Arabinose [cytosol] → H+ [cytosol] + D Arabinose [periplasm] | several | - | WP_012803583.1 or WP_081440712.1 | -
MELIBt2pp: Melibiose transport in via symport (periplasm) | H+ [periplasm] + Melibiose [periplasm] → H+ [cytosol] + Melibiose [cytosol] | several | - | WP_012803544.1 | -
MELIBt3ipp: Melibiose transport in via antiport (periplasm) | Melibiose [cytosol] + H+ [periplasm] → H+ [cytosol] + Melibiose [periplasm] | several | - | WP_081440712.1 | -
SUCCt2_2pp: Succinate transport via proton symport (2 H) (periplasm) | 2 H+ [periplasm] + Succinate [periplasm] → 2 H+ [cytosol] + Succinate [cytosol] | several | - | WP_015777994.1 | -
SUCCt3pp: Succinate transport out via proton antiport (periplasm) | Succinate [cytosol] + H+ [periplasm] → H+ [cytosol] + Succinate [periplasm] | several | - | - | -